Reactions with no subsystem in Clostridiales bacterium (part 1 of 2)
Subsystem of . (ModelSEED/MicrobiomeNotebooks), a genome-scale metabolic model of Clostridiales bacterium. It holds 244 reactions and 224 genes.

- ATP + CoA + fa6 -> PPi + AMP + fa6coa in the cytosol. FACOAL160(ISO) (EC 6.2.1.3), encoded by HJBCNJ_05895.
- fa6coa + 1-isohexadecanoyl-sn-glycerol 3-phosphate -> CoA + H+ + 1,2-diisohexadecanoyl-sn-glycerol 3-phosphate in the cytosol. isohexadecanoyl-1-acylglycerol-3-phosphate O-acyltransferase (EC 2.3.1.51), encoded by HJBCNJ_12070.
- CTP + 1,2-diisohexadecanoyl-sn-glycerol 3-phosphate -> PPi + H+ + CDP-1,2-diisohexadecanoylglycerol in the cytosol. isohexadecanoyl-phosphatidate cytidylyltransferase (EC 2.7.7.41), encoded by HJBCNJ_11690.
- Glycerol-3-phosphate + CDP-1,2-diisohexadecanoylglycerol <-> CMP + Diisohexadecanoylphosphatidylglycerophosphate in the cytosol. isohexadecanoyl-CDPdiacylglycerol:sn-glycerol-3-phosphate 3-phosphatidyltransferase (EC 2.7.8.5), encoded by HJBCNJ_11165 or HJBCNJ_20745.
- CoA + Myristoyl-ACP <-> Myristoyl-CoA + ACP in the cytosol. [Acyl-carrier-protein] acetyltransferase, encoded by HJBCNJ_09130.
- H+ + Myristoyl-CoA + 1-tetradecanoyl-sn-glycerol 3-phosphate -> CoA + 1,2-ditetradecanoyl-sn-glycerol 3-phosphate in the cytosol. myristoyl-1-acylglycerol-3-phosphate O-acyltransferase (EC 2.3.1.51), encoded by HJBCNJ_12070.
- CTP + 1,2-ditetradecanoyl-sn-glycerol 3-phosphate -> PPi + H+ + CDP-1,2-ditetradecanoylglycerol in the cytosol. CDP-diacylglycerol synthetase (n-C14:0) (EC 2.7.7.41), encoded by HJBCNJ_11690.
- Glycerol-3-phosphate + CDP-1,2-ditetradecanoylglycerol <-> CMP + Phosphatidylglycerophosphate ditetradecanoyl in the cytosol. Phosphatidylglycerol synthase (n-C14:0) (EC 2.7.8.5), encoded by HJBCNJ_11165 or HJBCNJ_20745.
- CoA + H+ + Octodecanoyl-ACP <-> strcoa + ACP in the cytosol. stearyl-ACP:[acyl-carrier-protein] transferase (EC 2.3.1.3), encoded by HJBCNJ_20890.
- H+ + strcoa + 1-octadecanoyl-sn-glycerol 3-phosphate -> CoA + 1,2-dioctadecanoyl-sn-glycerol 3-phosphate in the cytosol. stearoyl-1-acylglycerol-3-phosphate O-acyltransferase (EC 2.3.1.51), encoded by HJBCNJ_12070.
- CTP + 1,2-dioctadecanoyl-sn-glycerol 3-phosphate -> PPi + H+ + CDP-1,2-dioctadecanoylglycerol in the cytosol. CDP-diacylglycerol synthetase (n-C18:0) (EC 2.7.7.41), encoded by HJBCNJ_11690.
- Glycerol-3-phosphate + CDP-1,2-dioctadecanoylglycerol <-> CMP + Phosphatidylglycerophosphate dioctadecanoyl in the cytosol. Phosphatidylglycerol synthase (n-C18:0) (EC 2.7.8.5), encoded by HJBCNJ_11165 or HJBCNJ_20745.
- ATP + ACP + hexadecenoate -> PPi + AMP + 2 H+ + Hexadecenoyl-ACP in the cytosol. acyl-[acyl-carrier-protein] synthetase  (n-C16:1) (EC 6.2.1.20), encoded by HJBCNJ_05850 or HJBCNJ_09180 or HJBCNJ_19555.
- H+ + Hexadecenoyl-ACP + 1-hexadec-9-enoyl-sn-glycerol 3-phosphate -> ACP + 1,2-dihexadec-9-enoyl-sn-glycerol 3-phosphate in the cytosol. 1-hexadec-7-enoyl-sn-glycerol 3-phosphate O-acyltransferase (n-C16:1) (EC 2.3.1.51), encoded by HJBCNJ_12070.
- ATP + ddca + ACP -> PPi + AMP + H+ + Dodecanoyl-ACP in the cytosol. laurate-[acyl-carrier-protein] ligase (EC 6.2.1.20), encoded by HJBCNJ_05850 or HJBCNJ_09180 or HJBCNJ_19555.
- H+ + Dodecanoyl-ACP + 1-dodecanoyl-sn-glycerol 3-phosphate -> ACP + 1,2-didodecanoyl-sn-glycerol 3-phosphate in the cytosol. 1-tetradecanoyl-sn-glycerol 3-phosphate O-acyltransferase (n-C12:0) (EC 2.3.1.51), encoded by HJBCNJ_12070.
- ATP + ACP + tetradecenoate -> PPi + AMP + 2 H+ + Tetradecenoyl-ACP in the cytosol. acyl-[acyl-carrier-protein] synthetase  (n-C14:1) (EC 6.2.1.20), encoded by HJBCNJ_05850 or HJBCNJ_09180 or HJBCNJ_19555.
- H+ + Tetradecenoyl-ACP + 1-tetradec-7-enoyl-sn-glycerol 3-phosphate -> ACP + 1,2-ditetradec-7-enoyl-sn-glycerol 3-phosphate in the cytosol. 1-tetradec-7-enoyl-sn-glycerol 3-phosphate O-acyltransferase (n-C14:1) (EC 2.3.1.51), encoded by HJBCNJ_12070.
- 0.0332 DNA + 0.6256 Protein + 0.2202 mRNA + 0.00548423 CoM + 0.00548423 5-O-({[(2S)-1-{[(1S)-1-carboxylato-4-{[(1S)-1-carboxylato-4-{[(1S)-1,3-dicarboxylatopropyl]amino}-4-oxobutyl]amino}-4-oxobutyl]amino}-1-oxopropan-2-yl]oxy}phosphinato)-1-deoxy-1-(8-hydroxy-2,4-dioxo-2H-pyrimido[4,5-b]quinolin-3-id-10(4H)-yl)-D-ribitol + 0.00548423 Calomide + 0.00548423 HTP + 0.00548423 Tetrahydrofolate + 0.00548423 Acetyl-CoA + 0.00548423 CoA + 0.00548423 NAD + 0.00548423 NADH + 0.00548423 NADP + 0.00548423 NADPH + 0.00548423 Succinyl-CoA + 0.00548423 methanofuran b + 0.00548423 Putrescine + 0.00548423 Spermidine + 0.00548423 ACP + 0.0106068 2,3-bis-O-geranylgeranyl-sn-glycero-1-phosphoethanolamine + 0.0106068 (2S)-2,3-bis{[(3R,7R,11R)-3,7,11,15-tetramethylhexadecyl]oxy}propyl (1S,2R,3S,4S,5R,6R)-2,3,4,6-tetrahydroxy-5-(phosphonatooxy)cyclohexyl phosphate + 0.0106068 2,3-O-diphytanyl-sn-glycero-1-phospho-myo-inositol + 0.0106068 2,3-O-phytanyl-sn-glycero-1-phosphoethanolamine + 0.0106068 (2S,8S,12E,16E,20E)-2-azaniumyl-13,17,21,25-tetramethyl-5-oxido-8-{[(2E,6E,10E)-3,7,11,15-tetramethylhexadeca-2,6,10,14-tetraen-1-yl]oxy}-4,6,10-trioxa-5-phosphahexacosa-12,16,20,24-tetraen-1-oate 5-oxide + 0.0106068 (2S,8S,13R,17R,21R)-2-azaniumyl-13,17,21,25-tetramethyl-5-oxido-8-{[(3R,7R,11R)-3,7,11,15-tetramethylhexadecyl]oxy}-4,6,10-trioxa-5-phosphahexacosan-1-oate 5-oxide + 0.00432681 UDP-glucose + 0.00432681 UDP-galactose + 0.00432681 UDP-N-acetyl-D-galactosamine + 0.00432681 UDPglucuronate + 40 ATP + 40 H2O -> 0.00548423 Dimethylbenzimidazole + 0.00548423 Cobinamide + 39.9945 ADP + 0.00548423 apo-ACP + 39.9945 Phosphate + 40 H+ + Biomass in the cytosol. GramNegativeBiomass, no gene assigned.
- CTP + 1,2-ditetradec-7-enoyl-sn-glycerol 3-phosphate -> PPi + H+ + CDP-1,2-ditetradec-7-enoylglycerol in the cytosol. CDP-diacylglycerol synthetase (n-C14:1) (EC 2.7.7.41), encoded by HJBCNJ_11690.
- Glycerol-3-phosphate + CDP-1,2-ditetradec-7-enoylglycerol <-> CMP + Phosphatidylglycerophosphate ditetradec-7-enoyl in the cytosol. Phosphatidylglycerol synthase (n-C14:1) (EC 2.7.8.5), encoded by HJBCNJ_11165 or HJBCNJ_20745.
- 2 H+ + Glycerol-3-phosphate + Tetradecenoyl-ACP -> ACP + 1-tetradec-7-enoyl-sn-glycerol 3-phosphate in the cytosol. glycerol-3-phosphate acyltransferase (C14:1) (EC 2.3.1.15), encoded by HJBCNJ_05850 or HJBCNJ_09180 or HJBCNJ_19555.
- H2O + 1-tetradec-7-enoyl-sn-glycerol 3-phosphate -> 2 H+ + Glycerol-3-phosphate + tetradecenoate in the cytosol. Lysophospholipase L1 (2-acylglycerophosphotidate, n-C14:1) (periplasm) (EC 3.1.1.5), encoded by HJBCNJ_03105 or HJBCNJ_03110.
- Glycerol-3-phosphate + CDP-1,2-diisopentadecanoylglycerol <-> CMP + Diisopentadecanoylphosphatidylglycerophosphate in the cytosol. isopentadecanoyl-CDPdiacylglycerol:sn-glycerol-3-phosphate 3-phosphatidyltransferase (EC 2.7.8.5), encoded by HJBCNJ_11165 or HJBCNJ_20745.
- H2O + 2-dodecanoyl-sn-glycerol 3-phosphate <-> 2 H+ + Glycerol-3-phosphate + ddca in the cytosol. Lysophospholipase L2 (2-acylglycerophosphotidate, n-C12:0) (EC 3.1.1.5), encoded by HJBCNJ_03105 or HJBCNJ_03110.
- H2O + 1-dodecanoyl-sn-glycerol 3-phosphate <-> H+ + Glycerol-3-phosphate + ddca in the cytosol. Lysophospholipase L1 (2-acylglycerophosphotidate, n-C12:0) (periplasm) (EC 3.1.1.5), encoded by HJBCNJ_03105 or HJBCNJ_03110.
- H2O + 2-octadec-11-enoyl-sn-glycerol 3-phosphate <-> 2 H+ + Glycerol-3-phosphate + octadecenoate in the cytosol. Lysophospholipase L2 (2-acylglycerophosphotidate, n-C18:1) (EC 3.1.1.5), encoded by HJBCNJ_03105 or HJBCNJ_03110.
- H2O + 1-octadec-11-enoyl-sn-glycerol 3-phosphate <-> 2 H+ + Glycerol-3-phosphate + octadecenoate in the cytosol. Lysophospholipase L1 (2-acylglycerophosphotidate, n-C18:1) (periplasm) (EC 3.1.1.5), encoded by HJBCNJ_03105 or HJBCNJ_03110.
- Glycerol-3-phosphate + CDP-1,2-dianteisopentadecanoylglycerol <-> CMP + Dianteisopentadecanoylphosphatidylglycerophosphate in the cytosol. anteisopentadecanoyl-CDPdiacylglycerol:sn-glycerol-3-phosphate 3-phosphatidyltransferase (EC 2.7.8.5), encoded by HJBCNJ_11165 or HJBCNJ_20745.
- H2O + 1-hexadecanoyl-sn-glycerol 3-phosphate <-> 2 H+ + Glycerol-3-phosphate + Palmitate in the cytosol. Lysophospholipase L1 (2-acylglycerophosphotidate, n-C16:0) (periplasm) (EC 3.1.1.5), encoded by HJBCNJ_03105 or HJBCNJ_03110.
- Glycerol-3-phosphate + CDP-1,2-dihexadecanoylglycerol <-> CMP + Phosphatidylglycerophosphate dihexadecanoyl in the cytosol. Phosphatidylglycerol synthase (n-C16:0) (EC 2.7.8.5), encoded by HJBCNJ_11165 or HJBCNJ_20745.
- Glycerol-3-phosphate + CDP-1,2-dioctadec-11-enoylglycerol <-> CMP + Phosphatidylglycerophosphate dioctadec-11-enoyl in the cytosol. Phosphatidylglycerol synthase (n-C18:1) (EC 2.7.8.5), encoded by HJBCNJ_11165 or HJBCNJ_20745.
- H2O + 2-octadecanoyl-sn-glycerol 3-phosphate <-> 2 H+ + Glycerol-3-phosphate + ocdca in the cytosol. Lysophospholipase L2 (2-acylglycerophosphotidate, n-C18:0) (EC 3.1.1.5), encoded by HJBCNJ_03105 or HJBCNJ_03110.
- H2O + 1-octadecanoyl-sn-glycerol 3-phosphate <-> H+ + Glycerol-3-phosphate + ocdca in the cytosol. Lysophospholipase L1 (2-acylglycerophosphotidate, n-C18:0) (periplasm) (EC 3.1.1.5), encoded by HJBCNJ_03105 or HJBCNJ_03110.
- H2O + 2-hexadec-9-enoyl-sn-glycerol 3-phosphate <-> 2 H+ + Glycerol-3-phosphate + hexadecenoate in the cytosol. Lysophospholipase L2 (2-acylglycerophosphotidate, n-C16:1) (EC 3.1.1.5), encoded by HJBCNJ_03105 or HJBCNJ_03110.
- Glycerol-3-phosphate + Dodecanoyl-ACP -> ACP + 1-dodecanoyl-sn-glycerol 3-phosphate in the cytosol. glycerol-3-phosphate acyltransferase (C12:0) (EC 2.3.1.15), encoded by HJBCNJ_05850 or HJBCNJ_09180 or HJBCNJ_19555.
- H2O + 2-hexadecanoyl-sn-glycerol 3-phosphate <-> 2 H+ + Glycerol-3-phosphate + Palmitate in the cytosol. Lysophospholipase L2 (2-acylglycerophosphotidate, n-C16:0) (EC 3.1.1.5), encoded by HJBCNJ_03105 or HJBCNJ_03110.
- H2O + 2-tetradecanoyl-sn-glycerol 3-phosphate <-> 2 H+ + Glycerol-3-phosphate + Myristic acid in the cytosol. Lysophospholipase L2 (2-acylglycerophosphotidate, n-C14:0) (EC 3.1.1.5), encoded by HJBCNJ_03105 or HJBCNJ_03110.
- Glycerol-3-phosphate + CDP-1,2-dianteisoheptadecanoylglycerol <-> CMP + Dianteisoheptadecanoylphosphatidylglycerophosphate in the cytosol. anteisoheptadecanoyl-CDPdiacylglycerol:sn-glycerol-3-phosphate 3-phosphatidyltransferase (EC 2.7.8.5), encoded by HJBCNJ_11165 or HJBCNJ_20745.
- Glycerol-3-phosphate + CDP-1,2-diisoheptadecanoylglycerol <-> CMP + Diisoheptadecanoylphosphatidylglycerophosphate in the cytosol. isoheptadecanoyl-CDPdiacylglycerol:sn-glycerol-3-phosphate 3-phosphatidyltransferase (EC 2.7.8.5), encoded by HJBCNJ_11165 or HJBCNJ_20745.
- 2 H+ + Glycerol-3-phosphate + Palmitoyl-ACP -> ACP + 1-hexadecanoyl-sn-glycerol 3-phosphate in the cytosol. glycerol-3-phosphate acyltransferase (C16:0) (EC 2.3.1.15), encoded by HJBCNJ_05850 or HJBCNJ_09180 or HJBCNJ_19555.
- H+ + Palmitoyl-ACP + 1-hexadecanoyl-sn-glycerol 3-phosphate -> ACP + 1,2-dihexadecanoyl-sn-glycerol 3-phosphate in the cytosol. 1-hexadecanoyl-sn-glycerol 3-phosphate O-acyltransferase (n-C16:0) (EC 2.3.1.51), encoded by HJBCNJ_12070.
- CTP + 1,2-dihexadecanoyl-sn-glycerol 3-phosphate -> PPi + H+ + CDP-1,2-dihexadecanoylglycerol in the cytosol. CDP-diacylglycerol synthetase (n-C16:0) (EC 2.7.7.41), encoded by HJBCNJ_11690.
- Palmitoyl-CoA + 1-hexadecanoyl-sn-glycerol 3-phosphate -> CoA + 1,2-dihexadecanoyl-sn-glycerol 3-phosphate in the cytosol. palmitoyl-1-acylglycerol-3-phosphate O-acyltransferase (EC 2.3.1.51), encoded by HJBCNJ_12070.
- H2O + 1-hexadec-9-enoyl-sn-glycerol 3-phosphate <-> 2 H+ + Glycerol-3-phosphate + hexadecenoate in the cytosol. Lysophospholipase L1 (2-acylglycerophosphotidate, n-C16:1) (periplasm) (EC 3.1.1.5), encoded by HJBCNJ_03105 or HJBCNJ_03110.
- Glycerol-3-phosphate + CDP-1,2-diisotetradecanoylglycerol <-> CMP + Diisotetradecanoylphosphatidylglycerophosphate in the cytosol. isotetradecanoyl-CDPdiacylglycerol:sn-glycerol-3-phosphate 3-phosphatidyltransferase (EC 2.7.8.5), encoded by HJBCNJ_11165 or HJBCNJ_20745.
- H2O + 1-tetradecanoyl-sn-glycerol 3-phosphate <-> H+ + Glycerol-3-phosphate + Myristic acid in the cytosol. Lysophospholipase L1 (2-acylglycerophosphotidate, n-C14:0) (periplasm) (EC 3.1.1.5), encoded by HJBCNJ_03105 or HJBCNJ_03110.
- Glycerol-3-phosphate + CDP-1,2-didodecanoylglycerol <-> CMP + Phosphatidylglycerophosphate didodecanoyl in the cytosol. Phosphatidylglycerol synthase (n-C12:0) (EC 2.7.8.5), encoded by HJBCNJ_11165 or HJBCNJ_20745.
- Glycerol-3-phosphate + CDP-1,2-dihexadec-9-enoylglycerol <-> CMP + Phosphatidylglycerophosphate dihexadec-9-enoyl in the cytosol. Phosphatidylglycerol synthase (n-C16:1) (EC 2.7.8.5), encoded by HJBCNJ_11165 or HJBCNJ_20745.
- H2O + 2-Acyl-sn-glycero-3-phosphoethanolamine tetradecanoyl <-> H+ + Glycerophosphoethanolamine + Myristic acid in the cytosol. Lysophospholipase L2 (2-acylglycerophosphoethanolamine, n-C14:0) (EC 3.1.1.5), encoded by HJBCNJ_03105 or HJBCNJ_03110.
- H2O + 1-Acyl-sn-glycero-3-phosphoethanolamine hexadec-9-enoyl <-> H+ + Glycerophosphoethanolamine + hexadecenoate in the cytosol. Lysophospholipase L1 (2-acylglycerophosphoethanolamine, n-C16:1) (periplasm) (EC 3.1.1.5), encoded by HJBCNJ_03105 or HJBCNJ_03110.
- H2O + 2-Acyl-sn-glycero-3-phosphoethanolamine dodecanoyl <-> H+ + Glycerophosphoethanolamine + ddca in the cytosol. Lysophospholipase L2 (2-acylglycerophosphoethanolamine, n-C12:0) (EC 3.1.1.5), encoded by HJBCNJ_03105 or HJBCNJ_03110.
- H2O + L-2-Lysophosphatidylethanolamine <-> H+ + Glycerophosphoethanolamine + octadecenoate in the cytosol. Lysophospholipase L1 (2-acylglycerophosphoethanolamine, n-C18:1) (periplasm) (EC 3.1.1.5), encoded by HJBCNJ_03105 or HJBCNJ_03110.
- H2O + 2-Acyl-sn-glycero-3-phosphoethanolamine (n-C16:0) <-> H+ + Palmitate + Glycerophosphoethanolamine in the cytosol. Lysophospholipase L2 (2-acylglycerophosphoethanolamine, n-C16:0) (EC 3.1.1.5), encoded by HJBCNJ_03105 or HJBCNJ_03110.
- H2O + 1-Acyl-sn-glycero-3-phosphoglycerol hexadecanoyl <-> H+ + Palmitate + Glycerophosphoglycerol in the cytosol. Lysophospholipase L1 (2-acylglycerophosphoglycerol, n-C16:0) (periplasm) (EC 3.1.1.5), encoded by HJBCNJ_03105 or HJBCNJ_03110.
- H2O + 2-Acyl-sn-glycero-3-phosphoglycerol hexadecanoyl <-> H+ + Palmitate + Glycerophosphoglycerol in the cytosol. Lysophospholipase L2 (2-acylglycerophosphoglycerol, n-C16:0) (EC 3.1.1.5), encoded by HJBCNJ_03105 or HJBCNJ_03110.
- H2O + 1-Acyl-sn-glycero-3-phosphoethanolamine hexadecanoyl <-> H+ + Palmitate + Glycerophosphoethanolamine in the cytosol. Lysophospholipase L1 (2-acylglycerophosphoethanolamine, n-C16:0) (periplasm) (EC 3.1.1.5), encoded by HJBCNJ_03105 or HJBCNJ_03110.
- H2O + 2-Acyl-sn-glycero-3-phosphoethanolamine octadec-11-enoyl <-> H+ + Glycerophosphoethanolamine + octadecenoate in the cytosol. Lysophospholipase L2 (2-acylglycerophosphoethanolamine, n-C18:1) (EC 3.1.1.5), encoded by HJBCNJ_03105 or HJBCNJ_03110.
- H2O + 2-Acyl-sn-glycero-3-phosphoethanolamine (n-C18:0) <-> H+ + Glycerophosphoethanolamine + ocdca in the cytosol. Lysophospholipase L2 (2-acylglycerophosphoethanolamine, n-C18:0) (EC 3.1.1.5), encoded by HJBCNJ_03105 or HJBCNJ_03110.
- H2O + 1-Acyl-sn-glycero-3-phosphoethanolamine tetradecanoyl <-> H+ + Glycerophosphoethanolamine + Myristic acid in the cytosol. Lysophospholipase L1 (2-acylglycerophosphoethanolamine, n-C14:0) (periplasm) (EC 3.1.1.5), encoded by HJBCNJ_03105 or HJBCNJ_03110.
- H2O + 1-Acyl-sn-glycero-3-phosphoethanolamine dodecanoyl <-> H+ + Glycerophosphoethanolamine + ddca in the cytosol. Lysophospholipase L1 (2-acylglycerophosphoethanolamine, n-C12:0) (periplasm) (EC 3.1.1.5), encoded by HJBCNJ_03105 or HJBCNJ_03110.
- H2O + 1-Acyl-sn-glycero-3-phosphoethanolamine tetradec-7-enoyl <-> H+ + Glycerophosphoethanolamine + tetradecenoate in the cytosol. Lysophospholipase L1 (2-acylglycerophosphoethanolamine, n-C14:1) (periplasm) (EC 3.1.1.5), encoded by HJBCNJ_03105 or HJBCNJ_03110.
- H2O + 2-Acyl-sn-glycero-3-phosphoethanolamine hexadec-9-enoyl <-> H+ + Glycerophosphoethanolamine + hexadecenoate in the cytosol. Lysophospholipase L2 (2-acylglycerophosphoethanolamine, n-C16:1) (EC 3.1.1.5), encoded by HJBCNJ_03105 or HJBCNJ_03110.
- H2O + 1-Acyl-sn-glycero-3-phosphoglycerol hexadec-9-enoyl <-> H+ + Glycerophosphoglycerol + hexadecenoate in the cytosol. Lysophospholipase L1 (2-acylglycerophosphoglycerol, n-C16:1) (periplasm) (EC 3.1.1.5), encoded by HJBCNJ_03105 or HJBCNJ_03110.
- H2O + 2-Acyl-sn-glycero-3-phosphoglycerol dodecanoyl <-> H+ + ddca + Glycerophosphoglycerol in the cytosol. Lysophospholipase L2 (2-acylglycerophosphoglycerol, n-C12:0) (EC 3.1.1.5), encoded by HJBCNJ_03105 or HJBCNJ_03110.
- H2O + 1-Acyl-sn-glycero-3-phosphoglycerol dodecanoyl <-> H+ + ddca + Glycerophosphoglycerol in the cytosol. Lysophospholipase L1 (2-acylglycerophosphoglycerol, n-C12:0) (periplasm) (EC 3.1.1.5), encoded by HJBCNJ_03105 or HJBCNJ_03110.
- H2O + 1-Acyl-sn-glycero-3-phosphoglycerol octadecanoyl <-> H+ + ocdca + Glycerophosphoglycerol in the cytosol. Lysophospholipase L1 (2-acylglycerophosphoglycerol, n-C18:0) (periplasm) (EC 3.1.1.5), encoded by HJBCNJ_03105 or HJBCNJ_03110.
- H2O + 2-Acyl-sn-glycero-3-phosphoglycerol octadecanoyl <-> H+ + ocdca + Glycerophosphoglycerol in the cytosol. Lysophospholipase L2 (2-acylglycerophosphoglycerol, n-C18:0) (EC 3.1.1.5), encoded by HJBCNJ_03105 or HJBCNJ_03110.
- H2O + 1-Acyl-sn-glycero-3-phosphoglycerol tetradec-7-enoyl <-> H+ + Glycerophosphoglycerol + tetradecenoate in the cytosol. Lysophospholipase L1 (2-acylglycerophosphoglycerol, n-C14:1) (periplasm) (EC 3.1.1.5), encoded by HJBCNJ_03105 or HJBCNJ_03110.
- H2O + 2-Acyl-sn-glycero-3-phosphoglycerol tetradecanoyl <-> H+ + Glycerophosphoglycerol + Myristic acid in the cytosol. Lysophospholipase L2 (2-acylglycerophosphoglycerol, n-C14:0) (EC 3.1.1.5), encoded by HJBCNJ_03105 or HJBCNJ_03110.
- H2O + 2-Acyl-sn-glycero-3-phosphoglycerol octadec-11-enoyl <-> H+ + Glycerophosphoglycerol + octadecenoate in the cytosol. Lysophospholipase L2 (2-acylglycerophosphoglycerol, n-C18:1) (EC 3.1.1.5), encoded by HJBCNJ_03105 or HJBCNJ_03110.
- H2O + 1-Acyl-sn-glycero-3-phosphoglycerol tetradecanoyl <-> H+ + Glycerophosphoglycerol + Myristic acid in the cytosol. Lysophospholipase L1 (2-acylglycerophosphoglycerol, n-C14:0) (periplasm) (EC 3.1.1.5), encoded by HJBCNJ_03105 or HJBCNJ_03110.
- H2O + 1-Acyl-sn-glycero-3-phosphoglycerol octadec-11-enoyl <-> H+ + Glycerophosphoglycerol + octadecenoate in the cytosol. Lysophospholipase L1 (2-acylglycerophosphoglycerol, n-C18:1) (periplasm) (EC 3.1.1.5), encoded by HJBCNJ_03105 or HJBCNJ_03110.
- H2O + 2-Acyl-sn-glycero-3-phosphoglycerol hexadec-9-enoyl <-> H+ + Glycerophosphoglycerol + hexadecenoate in the cytosol. Lysophospholipase L2 (2-acylglycerophosphoglycerol, n-C16:1) (EC 3.1.1.5), encoded by HJBCNJ_03105 or HJBCNJ_03110.
- ATP + CoA + hexadecenoate -> PPi + AMP + Hexadecenoyl-CoA in the cytosol. fatty-acid--CoA ligase (hexadecenoate), peroxisomal, encoded by HJBCNJ_05895.
- ATP + CoA + octadecenoate -> PPi + AMP + Octadecenoyl-CoA in the cytosol. fatty-acid--CoA ligase (octadecenoate), encoded by HJBCNJ_05895.
- CTP + 1,2-didodecanoyl-sn-glycerol 3-phosphate -> PPi + H+ + CDP-1,2-didodecanoylglycerol in the cytosol. CDP-diacylglycerol synthetase (n-C12:0) (EC 2.7.7.41), encoded by HJBCNJ_11690.
- CTP + 1,2-dihexadec-9-enoyl-sn-glycerol 3-phosphate -> PPi + H+ + CDP-1,2-dihexadec-9-enoylglycerol in the cytosol. CDP-diacylglycerol synthetase (n-C16:1) (EC 2.7.7.41), encoded by HJBCNJ_11690.
- H2O + gly-asp-L <-> Glycine + L-Aspartate in the cytosol. aminopeptidase (EC 3.4.13.18), encoded by HJBCNJ_03730 or HJBCNJ_05340 or HJBCNJ_14295 or HJBCNJ_19665 or HJBCNJ_14015 or HJBCNJ_12185 or HJBCNJ_12185.
- H2O + Gly-Phe <-> Glycine + L-Phenylalanine in the cytosol. Gly-Phe aminopeptidase (EC 3.4.11.2), encoded by HJBCNJ_03730 or HJBCNJ_05340 or HJBCNJ_14295 or HJBCNJ_19665 or HJBCNJ_14015 or HJBCNJ_12185 or HJBCNJ_12185.
- H2O + L-alanylglycine <-> Glycine + L-Alanine in the cytosol. aminopeptidase (EC 3.4.13.18), encoded by HJBCNJ_03730 or HJBCNJ_05340 or HJBCNJ_14295 or HJBCNJ_19665 or HJBCNJ_14015 or HJBCNJ_12185 or HJBCNJ_12185.
- H2O + Gly-Tyr <-> Glycine + L-Tyrosine in the cytosol. Gly-Try aminopeptidase (EC 3.4.11.2), encoded by HJBCNJ_03730 or HJBCNJ_05340 or HJBCNJ_14295 or HJBCNJ_19665 or HJBCNJ_14015 or HJBCNJ_12185 or HJBCNJ_12185.
- H2O + Gly-Gln <-> Glycine + L-Glutamine in the cytosol. aminopeptidase (EC 3.4.13.18), encoded by HJBCNJ_03730 or HJBCNJ_05340 or HJBCNJ_14295 or HJBCNJ_19665 or HJBCNJ_14015 or HJBCNJ_12185 or HJBCNJ_12185.
- H2O + Gly-Cys <-> Glycine + L-Cysteine in the cytosol. Gly-Cys aminopeptidase (EC 3.4.11.2), encoded by HJBCNJ_03730 or HJBCNJ_05340 or HJBCNJ_14295 or HJBCNJ_19665 or HJBCNJ_14015 or HJBCNJ_12185 or HJBCNJ_12185.
- H2O + gly-glu-L <-> L-Glutamate + Glycine in the cytosol. methionyl aminopeptidase, encoded by HJBCNJ_03730 or HJBCNJ_05340 or HJBCNJ_14295 or HJBCNJ_19665 or HJBCNJ_14015 or HJBCNJ_12185 or HJBCNJ_12185.
- 0.760143 L-Alanine + 27.7021 H2O + 35.617 ATP + 0.437749 L-Arginine + 0.356744 L-Asparagine + 0.356744 L-Aspartate + 0.135503 L-Cysteine + 0.38947 L-Glutamine + 0.38947 L-Glutamate + 0.9066 Glycine + 0.140237 L-Histidine + 0.429905 L-Isoleucine + 0.666697 L-Leucine + 0.507799 L-Lysine + 0.227461 L-Methionine + 0.274117 L-Phenylalanine + 0.327128 L-Proline + 0.319284 L-Serine + 0.375405 L-Threonine + 0.0841142 L-Tryptophan + 0.204066 L-Tyrosine + 0.626262 L-Valine -> Protein + 35.617 ADP + 35.617 Phosphate + 35.617 H+ in the cytosol. Protein synthesis (B. subtilis), encoded by (HJBCNJ_03000 or HJBCNJ_03005) and (HJBCNJ_03865 or HJBCNJ_03870) and HJBCNJ_12495 and HJBCNJ_11630 and HJBCNJ_18285 and HJBCNJ_10930 and HJBCNJ_03805 and HJBCNJ_06870 and HJBCNJ_03790 and HJBCNJ_20720 and (HJBCNJ_13540 or HJBCNJ_18480) and HJBCNJ_03755 and HJBCNJ_03770 and HJBCNJ_18475 and HJBCNJ_11965 and HJBCNJ_10935 and HJBCNJ_07080 and HJBCNJ_19410 and HJBCNJ_00890 and HJBCNJ_03855 and HJBCNJ_11820 and HJBCNJ_03685 and HJBCNJ_16040 and HJBCNJ_03745 and HJBCNJ_19405 and HJBCNJ_03825 and HJBCNJ_03775 and HJBCNJ_07485 and HJBCNJ_13635 and HJBCNJ_03815 and (HJBCNJ_13465 or HJBCNJ_13470) and HJBCNJ_03835 and HJBCNJ_20800 and HJBCNJ_20795 and HJBCNJ_03860 and HJBCNJ_03785 and HJBCNJ_21995 and HJBCNJ_03795 and HJBCNJ_03570 and HJBCNJ_12695 and HJBCNJ_03820 and HJBCNJ_21000 and HJBCNJ_11300 and HJBCNJ_22140 and HJBCNJ_03875 and HJBCNJ_03700 and HJBCNJ_17280 and HJBCNJ_03750 and HJBCNJ_19615 and HJBCNJ_10950 and HJBCNJ_14620 and HJBCNJ_18340 and HJBCNJ_03695 and HJBCNJ_14050 and (HJBCNJ_10940 or HJBCNJ_10945) and (HJBCNJ_06855 or HJBCNJ_06860) and HJBCNJ_03800 and HJBCNJ_03810 and HJBCNJ_19620 and HJBCNJ_10915 and HJBCNJ_11650 and HJBCNJ_07475 and HJBCNJ_03830 and HJBCNJ_03780 and HJBCNJ_22000 and HJBCNJ_03840 and HJBCNJ_13505 and HJBCNJ_03565 and HJBCNJ_13575 and HJBCNJ_19280 and HJBCNJ_19505 and (HJBCNJ_11310 or HJBCNJ_20465) and HJBCNJ_03710.
- H2O + ala-L-glu-L <-> L-Glutamate + L-Alanine in the cytosol. methionyl aminopeptidase, encoded by HJBCNJ_03730 or HJBCNJ_05340 or HJBCNJ_14295 or HJBCNJ_19665 or HJBCNJ_14015 or HJBCNJ_12185 or HJBCNJ_12185.
- H2O + ala-L-Thr-L <-> L-Alanine + L-Threonine in the cytosol. methionyl aminopeptidase, encoded by HJBCNJ_03730 or HJBCNJ_05340 or HJBCNJ_14295 or HJBCNJ_19665 or HJBCNJ_14015 or HJBCNJ_12185 or HJBCNJ_12185.
- H2O + Ala-Gln <-> L-Alanine + L-Glutamine in the cytosol. aminopeptidase (EC 3.4.13.18), encoded by HJBCNJ_05340 or HJBCNJ_14295 or HJBCNJ_19665.
- H2O + ala-L-asp-L <-> L-Alanine + L-Aspartate in the cytosol. aminopeptidase (EC 3.4.13.18), encoded by HJBCNJ_03730 or HJBCNJ_05340 or HJBCNJ_14295 or HJBCNJ_19665 or HJBCNJ_14015 or HJBCNJ_12185 or HJBCNJ_12185.
- H2O + Ala-His <-> L-Alanine + L-Histidine in the cytosol. aminopeptidase (EC 3.4.13.18), encoded by HJBCNJ_03730 or HJBCNJ_05340 or HJBCNJ_14295 or HJBCNJ_19665 or HJBCNJ_14015 or HJBCNJ_12185 or HJBCNJ_12185.
- H2O + H+ + met-L-ala-L <-> L-Alanine + L-Methionine in the cytosol. methionyl aminopeptidase, encoded by HJBCNJ_03730 or HJBCNJ_05340 or HJBCNJ_14295 or HJBCNJ_19665 or HJBCNJ_14015 or HJBCNJ_12185 or HJBCNJ_12185.
- H2O + Gly-Met <-> Glycine + L-Methionine in the cytosol. aminopeptidase (EC 3.4.13.18), encoded by HJBCNJ_03730 or HJBCNJ_05340 or HJBCNJ_14295 or HJBCNJ_19665 or HJBCNJ_14015 or HJBCNJ_12185 or HJBCNJ_12185.
- H2O + Gly-Leu <-> Glycine + L-Leucine in the cytosol. Gly-Leu aminopeptidase (EC 3.4.11.2), encoded by HJBCNJ_03730 or HJBCNJ_05340 or HJBCNJ_14295 or HJBCNJ_19665 or HJBCNJ_14015 or HJBCNJ_12185 or HJBCNJ_12185.
- H2O + gly-asn-L <-> Glycine + L-Asparagine in the cytosol. methionyl aminopeptidase, encoded by HJBCNJ_03730 or HJBCNJ_05340 or HJBCNJ_14295 or HJBCNJ_19665 or HJBCNJ_14015 or HJBCNJ_12185 or HJBCNJ_12185.
- 7-oxoheptanoic acid + NADH + H+ + L-Cysteine -> 7-mercaptoheptanoic acid + NAD + L-Serine in the cytosol. 7-mercaptoheptanoate synthase, no gene assigned.
- 2 Phosphatidylglycerol dioctadecanoyl <-> Glycerol + Stearoylcardiolipin (B. subtilis) in the cytosol. stearoyl-cardiolipin synthase, encoded by HJBCNJ_20150.
- UDP-glucose + 1,2-Dianteisopentadecanoyl-sn-glycerol <-> UDP + Monoglucosyl-1,2 dianteisopentadecanoylglycerol in the cytosol. anteisopentadecanoyl-UDP-glucosyltransferase (monoglucosyl), encoded by HJBCNJ_18345.
- UDP-glucose + Monoglucosyl-1,2 dianteisopentadecanoylglycerol <-> UDP + Diglucosyl-1,2 dianteisopentadecanoylglycerol in the cytosol. anteisopentadecanoyl-UDP-glucosyltransferase (diglucosyl), encoded by HJBCNJ_18345.
- H+ + Myristoyl-ACP + 1-tetradecanoyl-sn-glycerol 3-phosphate -> ACP + 1,2-ditetradecanoyl-sn-glycerol 3-phosphate in the cytosol. 1-tetradecanoyl-sn-glycerol 3-phosphate O-acyltransferase (n-C14:0) (EC 2.3.1.51), encoded by HJBCNJ_12070.
- 5-methyl-3-hydroxy-hexanoyl-ACP <-> H2O + 5-methyl-trans-hex-2-enoyl-ACP in the cytosol. 5-methyl-3-hydroxy-hexanoyl-ACP hydro-lyase (EC 4.2.1.0), encoded by HJBCNJ_09120.
- NADH + H+ + Menaquinone 8 -> NAD + Menaquinol 8 in the cytosol. NADH dehydrogenase (menaquinone-8 & 0 protons) (EC 1.6.5.3), encoded by HJBCNJ_09310.
- 7-methyl-3-hydroxy-octanoyl-ACP <-> H2O + 7-methyl-trans-oct-2-enoyl-ACP in the cytosol. 7-methyl-3-hydroxy-octanoyl-ACP hydro-lyase (EC 4.2.1.0), encoded by HJBCNJ_09120.
- NADH + H+ + 2-Demethylmenaquinone 8 -> NAD + 2-Demethylmenaquinol 8 in the cytosol. quinone reductase (EC 1.6.5.2, 1.6.5.3), encoded by HJBCNJ_09310.
- UDP-glucose + 1,2-Dianteisoheptadecanoyl-sn-glycerol <-> UDP + Monoglucosyl-1,2 dianteisoheptadecanoylglycerol in the cytosol. anteisoheptadecanoyl-UDP-glucosyltransferase (monoglucosyl), encoded by HJBCNJ_18345.
- UDP-glucose + Monoglucosyl-1,2 dianteisoheptadecanoylglycerol <-> UDP + Diglucosyl-1,2 dianteisoheptadecanoylglycerol in the cytosol. anteisoheptadecanoyl-UDP-glucosyltransferase (diglucosyl), encoded by HJBCNJ_18345.
- H2O + ATP + Selenomethionine -> Phosphate + PPi + H+ + Se-Adenosylselenomethionine in the cytosol. ATP:L-selenomethione S-adenosyltransferase (EC 2.5.1.6), encoded by HJBCNJ_05570 or HJBCNJ_22295.
- NAD + TTP -> NADP + H+ + dTDP in the cytosol. NAD kinase (dTTP) (EC 2.7.1.23), encoded by HJBCNJ_12475.
- 24 UDP-N-acetylglucosamine + Palmitoyllipoteichoic acid (n=24), linked, unsubstituted <-> 24 UDP + Palmitoyllipoteichoic acid (n=24), linked, N-acetyl-D-glucosamine in the cytosol. palmitoyl-lipoteichoic acid synthesis (n=24), linked, N-acetylglucosamine substituted (EC 2.7.8.-), encoded by HJBCNJ_21990.
- H2O + gly-pro-L -> Glycine + L-Proline in the cytosol. methionyl aminopeptidase, encoded by HJBCNJ_03730 or HJBCNJ_05340 or HJBCNJ_14295 or HJBCNJ_19665 or HJBCNJ_14015 or HJBCNJ_12185 or HJBCNJ_12185.
- ATP + CoA + fa4 -> PPi + AMP + fa4coa in the cytosol. FACOAL150(anteiso) (EC 6.2.1.3), encoded by HJBCNJ_05895.
- fa4coa + 1-anteisopentadecanoyl-sn-glycerol 3-phosphate -> CoA + H+ + 1,2-dianteisopentadecanoyl-sn-glycerol 3-phosphate in the cytosol. anteisopentadecanoyl-1-acylglycerol-3-phosphate O-acyltransferase (EC 2.3.1.51), encoded by HJBCNJ_12070.